Amino sugar and nucleotide sugar metabolism in Escherichia coli LF82
Subsystem of Path2Models BMID000000142365, a genome-scale metabolic model of Escherichia coli LF82. It holds 45 reactions and 66 genes.
The model assigns no subsystems; reactions are grouped by the KEGG pathway of their KEGG reaction, so a group may be only a fragment of its pathway. Arrows are two-way because the pipeline did not curate directions.

- H(+) + GDP-4-dehydro-6-deoxy-alpha-D-mannose(2-) + NADPH <=> GDP-beta-L-fucose(2-) + NADP(+) in the intracellular. GDP-L-fucose:NADP+ 4-oxidoreductase (3,5-epimerizing) (EC 1.1.1.271), encoded by LF82_0626 or MetaCyc_GJE3_2080_MONOMER.
- H(+) + UDP-N-acetyl-3-O-(1-carboxylatovinyl)-alpha-D-glucosamine + NADPH <=> NADP(+) + UDP-N-acetyl-alpha-D-muramate in the intracellular. UDP-N-acetylmuramate:NADP+ oxidoreductase (EC 1.1.1.158), encoded by LF82_1416 or MetaCyc_GJE3_4058_MONOMER.
- H(+) + NADH(2-) + UDP-N-acetyl-3-O-(1-carboxylatovinyl)-alpha-D-glucosamine <=> UDP-N-acetyl-alpha-D-muramate + NAD(+) in the intracellular. UDP-N-acetylmuramate:NADP+ oxidoreductase (EC 1.1.1.158), encoded by LF82_1416.
- H2O + UDP-D-glucose(2-) + 2 NAD(+) <=> 3 H(+) + 2 NADH(2-) + UDP-alpha-D-glucuronate(3-) in the intracellular. UDP-glucose:NAD+ 6-oxidoreductase (EC 1.1.1.22), encoded by LF82_2358 or MetaCyc_GJE3_2060_MONOMER.
- H2O + 2 NAD(+) + UDP-N-acetyl-alpha-D-mannosamine <=> 3 H(+) + 2 NADH(2-) + UDP-N-acetyl-alpha-D-mannosaminouronate in the intracellular. UDP-N-acetyl-D-mannosamine:NAD+ 1-oxidoreductase (EC 1.1.1.336), encoded by LF82_1858.
- NAD(+) + UDP-alpha-D-glucuronate(3-) <=> NADH(2-) + CO(2) + UDP-beta-L-threo-pentopyranos-4-ulose(2-) in the intracellular. R07658 (EC 1.1.1.305), encoded by LF82_0136.
- UDP-4-amino-4-deoxy-beta-L-arabinose + 2-oxoglutarate <=> UDP-beta-L-threo-pentopyranos-4-ulose(2-) + L-glutamate in the intracellular. R07659 (EC 2.6.1.87), encoded by LF82_0137.
- L-glutamine zwitterion + beta-D-fructofuranose 6-phosphate(2-) <=> 2-ammonio-2-deoxy-D-glucopyranose 6-phosphate(1-) + L-glutamate in the intracellular. L-glutamine:D-fructose-6-phosphate isomerase (deaminating) (EC 2.6.1.16), encoded by LF82_0844 or LF82_1440 or MetaCyc_GJE3_3789_MONOMER.
- H2O + 2-ammonio-2-deoxy-D-glucopyranose 6-phosphate(1-) <=> NH4(+) + beta-D-fructofuranose 6-phosphate(2-) in the intracellular. D-glucosamine-6-phosphate aminohydrolase (ketol isomerizing) (EC 3.5.99.6), encoded by LF82_1440 or LF82_0844 or MetaCyc_GJE3_617_MONOMER.
- beta-D-fructofuranose 6-phosphate(2-) <=> alpha-D-glucose 6-phosphate(2-) in the intracellular. alpha-D-Glucose 6-phosphate ketol-isomerase (EC 5.3.1.9), encoded by LF82_1629 or MetaCyc_GJE3_4118_MONOMER.
- 2 H(+) + alpha-D-glucose 6-phosphate(2-) + Protein histidine <=> D-glucopyranose + Protein N(pi)-phospho-L-histidine in the intracellular. Protein-N(pai)-phosphohistidine:sugar N(pai)-phosphotransferase (EC 2.7.1.69), encoded by LF82_0357 or LF82_1267 or LF82_1768 or LF82_450.
- 2 H(+) + D-mannopyranose 6-phosphate(2-) + Protein histidine <=> D-mannopyranose + Protein N(pi)-phospho-L-histidine in the intracellular. Protein-N(pai)-phosphohistidine:sugar N(pai)-phosphotransferase (EC 2.7.1.69), encoded by LF82_1271 or LF82_1272 or LF82_1273.
- 2 H(+) + N-acetyl-beta-muramate 6-phosphate + Protein histidine <=> N-acetylmuramate + Protein N(pi)-phospho-L-histidine in the intracellular. Protein-N(pai)-phosphohistidine:sugar N(pai)-phosphotransferase (EC 2.7.1.69), encoded by LF82_0357 or LF82_1423.
- 2 H(+) + N-acetyl-D-glucosamine 6-phosphate + Protein histidine <=> N-acetyl-D-glucosamine + Protein N(pi)-phospho-L-histidine in the intracellular. Protein-N(pai)-phosphohistidine:sugar N(pai)-phosphotransferase (EC 2.7.1.69), encoded by LF82_1443.
- N,N'-diacetylchitobiose + H2O <=> 2 N-acetyl-D-glucosamine in the intracellular. chitobiose N-acetylglucosaminohydrolase (EC 3.2.1.52), encoded by LF82_1445 or MetaCyc_GJE3_1080_MONOMER.
- H(+) + D-mannopyranose 6-phosphate(2-) + ADP <=> D-mannopyranose + ATP in the intracellular. ATP:D-mannose 6-phosphotransferase (EC 2.7.1.1, 2.7.1.7), encoded by LF82_1271 or LF82_1272 or LF82_1273.
- alpha-D-glucose 6-phosphate(2-) <=> alpha-D-glucose 1-phosphate(2-) in the intracellular. alpha-D-Glucose 1-phosphate 1,6-phosphomutase (EC 5.4.2.10, 5.4.2.2, 5.4.2.5, 5.4.2.6, 5.4.2.8), encoded by LF82_1632 or MetaCyc_GJE3_636_MONOMER.
- H(+) + diphosphate(3-) + UDP-D-glucose(2-) <=> H(+) + UTP (3-) + alpha-D-glucose 1-phosphate(2-) in the intracellular. UTP:alpha-D-glucose-1-phosphate uridylyltransferase (EC 2.7.7.9), encoded by LF82_0793 or LF82_0800 or MetaCyc_GJE3_1267_MONOMER or MetaCyc_GJE3_2070_MONOMER.
- alpha-D-galactose 1-phosphate(2-) + UDP-D-glucose(2-) <=> alpha-D-glucose 1-phosphate(2-) + UDP-alpha-D-galactose in the intracellular. UDP-glucose:alpha-D-galactose-1-phosphate uridylyltransferase (EC 2.7.7.12), encoded by LF82_0799 or MetaCyc_GJE3_692_MONOMER.
- H(+) + ATP + alpha-D-glucose 1-phosphate(2-) <=> diphosphate(3-) + ADP-D-glucose in the intracellular. ATP:alpha-D-glucose-1-phosphate adenylyltransferase (EC 2.7.7.27), encoded by LF82_0838 or MetaCyc_GJE3_3476_MONOMER.
- H(+) + diphosphate(3-) + UDP-N-acetyl-alpha-D-glucosamine(2-) <=> H(+) + UTP (3-) + N-acetyl-alpha-D-glucosamine 1-phosphate(2-) in the intracellular. UTP:N-acetyl-alpha-D-glucosamine-1-phosphate uridylyltransferase (EC 2.7.7.23), encoded by LF82_0845 or MetaCyc_GJE3_3790_MONOMER.
- H(+) + CoA + N-acetyl-alpha-D-glucosamine 1-phosphate(2-) <=> acetyl-CoA(4-) + alpha-D-glucosamine 1-phosphate(1-) in the intracellular. Acetyl-CoA:D-glucosamine-1-phosphate N-acetyltransferase (EC 2.3.1.157), encoded by LF82_0845 or MetaCyc_GJE3_3790_MONOMER.
- H(+) + CoA + N-acetyl-D-glucosamine 6-phosphate <=> acetyl-CoA(4-) + 2-ammonio-2-deoxy-D-glucopyranose 6-phosphate(1-) in the intracellular. acetyl-CoA:D-glucosamine-6-phosphate N-acetyltransferase (EC 2.3.1.4), encoded by LF82_1439.
- H2O + N-acetyl-D-glucosamine 6-phosphate <=> acetate + 2-ammonio-2-deoxy-D-glucopyranose 6-phosphate(1-) in the intracellular. N-Acetyl-D-glucosamine-6-phosphate amidohydrolase (EC 3.5.1.25), encoded by LF82_1439 or MetaCyc_GJE3_616_MONOMER.
- alpha-D-glucosamine 1-phosphate(1-) <=> 2-ammonio-2-deoxy-D-glucopyranose 6-phosphate(1-) in the intracellular. D-Glucosamine 1-phosphate 1,6-phosphomutase (EC 5.4.2.10, 5.4.2.2), encoded by LF82_0843 or MetaCyc_GJE3_3220_MONOMER.
- H(+) + diphosphate(3-) + UDP-alpha-D-galactose <=> H(+) + UTP (3-) + alpha-D-galactose 1-phosphate(2-) in the intracellular. UTP:alpha-D-galactose-1-phosphate uridylyltransferase (EC 2.7.7.10), encoded by LF82_0799 or MetaCyc_GJE3_692_MONOMER.
- H(+) + alpha-D-galactose 1-phosphate(2-) + ADP <=> ATP + D-galactopyranose in the intracellular. ATP:D-galactose 1-phosphotransferase (EC 2.7.1.6), encoded by LF82_0794.
- H(+) + GTP + alpha-D-mannose 1-phosphate(2-) <=> diphosphate(3-) + GDP-alpha-D-mannose in the intracellular. GTP:alpha-D-mannose-1-phosphate guanylyltransferase (EC 2.7.7.13), encoded by MetaCyc_GJE3_2077_MONOMER.
- H2O + GDP-4-dehydro-6-deoxy-alpha-D-mannose(2-) <=> GDP-alpha-D-mannose in the intracellular. GDP-mannose 4,6-hydro-lyase (GDP-4-dehydro-6-deoxy-D-mannose-forming) (EC 4.2.1.47), encoded by LF82_0900 or MetaCyc_GJE3_2081_MONOMER.
- H(+) + GDP-alpha-D-mannose + phosphate <=> H(+) + GDP(2-) + alpha-D-mannose 1-phosphate(2-) in the intracellular. GDP:D-mannose-1-phosphate guanylyltransferase (EC 2.7.7.22), encoded by MetaCyc_GJE3_2077_MONOMER.
- alpha-D-mannose 1-phosphate(2-) <=> D-mannopyranose 6-phosphate(2-) in the intracellular. D-mannose 6-phosphate 1,6-phosphomutase (EC 5.4.2.8), encoded by MetaCyc_GJE3_2076_MONOMER.
- beta-D-fructofuranose 6-phosphate(2-) <=> D-mannopyranose 6-phosphate(2-) in the intracellular. D-mannose-6-phosphate aldose-ketose-isomerase (EC 5.3.1.8), encoded by LF82_1270 or MetaCyc_GJE3_1607_MONOMER.
- UDP-D-glucose(2-) <=> UDP-alpha-D-galactose in the intracellular. UDP-glucose 4-epimerase (EC 5.1.3.2), encoded by LF82_0792 or MetaCyc_GJE3_693_MONOMER.
- H(+) + alpha-D-glucose 6-phosphate(2-) + ADP <=> ATP + alpha-D-glucose in the intracellular. ATP:alpha-D-glucose 6-phosphotransferase (EC 2.7.1.1, 2.7.1.2), encoded by LF82_0842.
- an oligophosphate + alpha-D-glucose <=> an oligophosphate + alpha-D-glucose 6-phosphate(2-) in the intracellular. Polyphosphate:D-glucose 6-phosphotransferase (EC 2.7.1.63), encoded by LF82_0842.
- H(+) + ADP + beta-D-fructofuranose 6-phosphate(2-) <=> beta-D-fructofuranose + ATP in the intracellular. ATP:D-fructose 6-phosphotransferase (EC 2.7.1.1, 2.7.1.4), encoded by LF82_1256 or LF82_565 or MetaCyc_GJE3_375_MONOMER.
- H2O + UDP-N-acetyl-alpha-D-glucosamine(2-) <=> H(+) + UDP + N-acetyl-alpha-D-mannosamine in the intracellular. UDP-N-acetyl-D-glucosamine 2-epimerase (EC 3.2.1.-, 3.2.1.183, 5.1.3.14), encoded by LF82_1859 or MetaCyc_GJE3_3840_MONOMER.
- H(+) + N-acetyl-D-mannosamine-6-phosphate + ADP <=> ATP + N-acetyl-alpha-D-mannosamine in the intracellular. ATP:N-acyl-D-mannosamine 6-phosphotransferase (EC 2.7.1.59, 2.7.1.60), encoded by LF82_1449.
- pyruvate + N-acetyl-alpha-D-mannosamine <=> N-acetylneuraminate in the intracellular. D-Mannitol:NAD+ 2-oxidoreductase (EC 4.1.3.3), encoded by LF82_1446.
- H(+) + UDP-4-deoxy-4-formamido-beta-L-arabinose + (6S)-5,6,7,8-tetrahydrofolate <=> UDP-4-amino-4-deoxy-beta-L-arabinose + 10-formyltetrahydrofolate(2-) in the intracellular. R07660 (EC 2.1.2.13), encoded by LF82_0136.
- UDP-4-deoxy-4-formamido-beta-L-arabinose + ditrans,octacis-undecaprenyl phosphate <=> 4-deoxy-4-formamido-alpha-L-arabinopyranosyl di-trans,octa-cis-undecaprenyl phosphate + UDP in the intracellular. UDP-4-deoxy-4-formamido-L-arabinose:undecaprenyl-phosphate 4-deoxy-4-formamido-L-arabinosyltransferase (EC 2.4.2.-, 2.7.8.30, 2.7.8.-), encoded by LF82_0138.
- UDP-N-acetyl-alpha-D-glucosamine(2-) <=> UDP-N-acetyl-alpha-D-mannosamine in the intracellular. UDP-N-acetyl-D-glucosamine 2-epimerase (EC 5.1.3.14), encoded by LF82_1859 or MetaCyc_GJE3_3840_MONOMER.
- UDP-N-acetyl-alpha-D-glucosamine(2-) + phosphoenolpyruvate <=> UDP-N-acetyl-3-O-(1-carboxylatovinyl)-alpha-D-glucosamine + phosphate in the intracellular. Phosphoenolpyruvate:UDP-N-acetyl-D-glucosamine 1-carboxyvinyl-transferase (EC 2.5.1.7), encoded by LF82_1415 or MetaCyc_GJE3_3233_MONOMER.
- N-acetyl-D-glucosamine 6-phosphate <=> N-acetyl-D-mannosamine-6-phosphate in the intracellular. N-Acetyl-D-glucosamine 6-phosphate 2-epimerase (EC 5.1.3.9), encoded by LF82_1448 or MetaCyc_GJE3_3262_MONOMER.
- (R)-lactate + N-acetyl-D-glucosamine 6-phosphate <=> N-acetyl-beta-muramate 6-phosphate + H2O in the intracellular. N-acetylmuramate 6-phosphate hydro-lyase (N-acetyl-D-glucosamine 6-phosphate forming) (EC 4.2.1.126), encoded by LF82_1424 or MetaCyc_GJE3_2433_MONOMER.

Genes: LF82_0357, LF82_1267, LF82_1768, LF82_450, LF82_1629, MetaCyc_GJE3_4118_MONOMER, LF82_1632, MetaCyc_GJE3_636_MONOMER, LF82_0842, LF82_0793, LF82_0800, MetaCyc_GJE3_1267_MONOMER, MetaCyc_GJE3_2070_MONOMER, LF82_2358, MetaCyc_GJE3_2060_MONOMER, LF82_1271, LF82_1272, LF82_1273, LF82_1256, LF82_565, MetaCyc_GJE3_375_MONOMER, LF82_1270, MetaCyc_GJE3_1607_MONOMER, LF82_0626, MetaCyc_GJE3_2080_MONOMER, LF82_0900, MetaCyc_GJE3_2081_MONOMER, LF82_0792, MetaCyc_GJE3_693_MONOMER, LF82_0799, MetaCyc_GJE3_692_MONOMER, LF82_0794, LF82_0844, LF82_1440, MetaCyc_GJE3_3789_MONOMER, LF82_0838, MetaCyc_GJE3_3476_MONOMER, LF82_0845, MetaCyc_GJE3_3790_MONOMER, LF82_1859, MetaCyc_GJE3_3840_MONOMER, LF82_1449, MetaCyc_GJE3_617_MONOMER, LF82_1439, MetaCyc_GJE3_616_MONOMER, LF82_0843, MetaCyc_GJE3_3220_MONOMER, LF82_0137, LF82_0136, LF82_0138, LF82_1858, LF82_1415, MetaCyc_GJE3_3233_MONOMER, LF82_1416, MetaCyc_GJE3_4058_MONOMER, LF82_1448, MetaCyc_GJE3_3262_MONOMER, LF82_1423, LF82_1424, MetaCyc_GJE3_2433_MONOMER, LF82_1445, MetaCyc_GJE3_1080_MONOMER, LF82_1446, LF82_1443, MetaCyc_GJE3_2077_MONOMER, MetaCyc_GJE3_2076_MONOMER